Valine, leucine and isoleucine biosynthesis in Ramlibacter tataouinensis (strain ATCC BAA-407 / DSM 14655 / LMG 21543 / TTB310)
Subsystem of Path2Models BMID000000141592, a genome-scale metabolic model of Ramlibacter tataouinensis (strain ATCC BAA-407 / DSM 14655 / LMG 21543 / TTB310). It holds 24 reactions and 47 genes.
The model assigns no subsystems; reactions are grouped by the KEGG pathway of their KEGG reaction, so a group may be only a fragment of its pathway. Arrows are two-way because the pipeline did not curate directions.

reaction | equation | compartment | EC | gene rule | PMID
MNXR15483_i: R03898 | H2O + citraconate(2-) ⇌ D-erythro-3-methylmalate(2-) | intracellular | 4.2.1.35 | Rta_15475 or Rta_15480 or Rta_18450 or Rta_18460 or Rta_21650 or Rta_21660 or Rta_28150 or Rta_28160 or Rta_29300 or Rta_29310 | -
MNXR14719_i: (2R,3S)-3-methylmalate:NAD+ oxidoreductase | NADH(2-) + CO(2) + 2-oxobutanoate ⇌ D-erythro-3-methylmalate(2-) + NAD(+) | intracellular | 1.1.1.85, 1.1.1.n5 | Rta_15910 or Rta_28170 | -
MNXR3132_i: 3-Isopropylmalate:NAD+ oxidoreductase | H(+) + NADH(2-) + (2S)-2-isopropyl-3-oxosuccinate(2-) ⇌ NAD(+) + (2R,3S)-3-isopropylmalate(2-) | intracellular | 1.1.1.85 | Rta_15910 or Rta_28170 | -
MNXR3133_i: 3-Isopropylmalate hydro-lyase | (2R,3S)-3-isopropylmalate(2-) ⇌ 2-isopropylmaleate(2-) + H2O | intracellular | 4.2.1.33 | Rta_15475 or Rta_15480 or Rta_18450 or Rta_18460 or Rta_21650 or Rta_21660 or Rta_28150 or Rta_28160 or Rta_29300 or Rta_29310 or MetaCyc_GHCU_2889_MONOMER or MetaCyc_GHCU_2890_MONOMER | -
MNXR3134_i: 2-Isopropylmalate hydro-lyase | (2S)-2-isopropylmalate(2-) ⇌ 2-isopropylmaleate(2-) + H2O | intracellular | 4.2.1.33 | Rta_15475 or Rta_15480 or Rta_18450 or Rta_18460 or Rta_21650 or Rta_21660 or Rta_28150 or Rta_28160 or Rta_29300 or Rta_29310 or MetaCyc_GHCU_2889_MONOMER or MetaCyc_GHCU_2890_MONOMER | -
MNXR5732_i: L-leucine:NAD+ oxidoreductase (deaminating) | H(+) + NADH(2-) + NH4(+) + 4-methyl-2-oxopentanoate ⇌ L-leucine zwitterion + H2O + NAD(+) | intracellular | 1.4.1.9 | Rta_01870 | -
MNXR31792_i: L-Leucine:2-oxoglutarate aminotransferase | 4-methyl-2-oxopentanoate + L-glutamate ⇌ L-leucine zwitterion + 2-oxoglutarate | intracellular | 2.6.1.42, 2.6.1.6, 2.6.1.67 | Rta_01870 or MetaCyc_GHCU_192_MONOMER | -
MNXR32586_i: L-Valine:2-oxoglutarate aminotransferase | 3-methyl-2-oxobutanoate + L-glutamate ⇌ L-valine zwitterion + 2-oxoglutarate | intracellular | 2.6.1.42, 2.6.1.6 | Rta_01870 or Rta_24050 or MetaCyc_GHCU_192_MONOMER | -
MNXR31743_i: L-Isoleucine:2-oxoglutarate aminotransferase | 2-oxoglutarate + L-isoleucine zwitterion ⇌ (S)-3-methyl-2-oxovalerate + L-glutamate | intracellular | 2.6.1.42, 2.6.1.67 | Rta_01870 or MetaCyc_GHCU_192_MONOMER | -
MNXR1536_i: (R)-2,3-Dihydroxy-3-methylpentanoate hydro-lyase | H2O + (S)-3-methyl-2-oxovalerate ⇌ (2R,3R)-2,3-dihydroxy-3-methylpentanoate | intracellular | 4.2.1.9 | Rta_01750 or Rta_11490 or Rta_16150 or Rta_33450 or MetaCyc_GHCU_180_MONOMER or MetaCyc_GHCU_1186_MONOMER or MetaCyc_GHCU_1666_MONOMER or MetaCyc_GHCU_3436_MONOMER | -
MNXR15892_i: (R)-2,3-Dihydroxy-3-methylpentanoate:NADP+ oxidoreductase (isomerizing) | H(+) + (R)-3-hydroxy-3-methyl-2-oxopentanoate + NADPH ⇌ (2R,3R)-2,3-dihydroxy-3-methylpentanoate + NADP(+) | intracellular | 1.1.1.86 | Rta_22940 | -
MNXR15675_i: (R)-2,3-Dihydroxy-3-methylbutanoate:NADP+ oxidoreductase (isomerizing) | H(+) + 3-hydroxy-3-methyl-2-oxobutanoate + NADPH ⇌ NADP(+) + 2,3-dihydroxy-3-methylbutanoate | intracellular | 1.1.1.86 | Rta_22940 | -
MNXR1535_i: 2,3-Dihydroxy-3-methylbutanoate hydro-lyase | 2,3-dihydroxy-3-methylbutanoate ⇌ H2O + 3-methyl-2-oxobutanoate | intracellular | 4.2.1.9 | Rta_01750 or Rta_11490 or Rta_16150 or Rta_33450 or MetaCyc_GHCU_180_MONOMER or MetaCyc_GHCU_1186_MONOMER or MetaCyc_GHCU_1666_MONOMER or MetaCyc_GHCU_3436_MONOMER | -
MNXR3135_i: acetyl-CoA:3-methyl-2-oxobutanoate C-acetyltransferase (thioester-hydrolysing, carboxymethyl-forming) | H2O + acetyl-CoA(4-) + 3-methyl-2-oxobutanoate ⇌ H(+) + CoA + (2S)-2-isopropylmalate(2-) | intracellular | 2.3.3.13, 4.1.3.12 | Rta_22910 or Rta_22920 or MetaCyc_GHCU_2357_MONOMER | -
MNXR5342_i: L-Valine:pyruvate aminotransferase | 3-methyl-2-oxobutanoate + L-alanine zwitterion ⇌ L-valine zwitterion + pyruvate | intracellular | 2.6.1.66 | Rta_24050 or Rta_01870 | -
MNXR385_i: pyruvate:2-oxobutanoate acetaldehydetransferase (decarboxylating) | H(+) + 2-oxobutanoate + pyruvate ⇌ (S)-2-hydroxy-2-ethyl-3-oxobutanoate + CO(2) | intracellular | 2.2.1.6, 4.1.3.18 | Rta_14300 or Rta_16710 or Rta_22950 or Rta_22960 or Rta_23720 or MetaCyc_GHCU_1471_MONOMER or MetaCyc_GHCU_1722_MONOMER or MetaCyc_GHCU_2361_MONOMER or MetaCyc_GHCU_2362_MONOMER or MetaCyc_GHCU_2438_MONOMER | -
MNXR15893_i: (S)-2-Aceto-2-hydroxybutanoate:NADP+ oxidoreductase (isomerizing) | (S)-2-hydroxy-2-ethyl-3-oxobutanoate ⇌ (R)-3-hydroxy-3-methyl-2-oxopentanoate | intracellular | 1.1.1.86, 5.4.99.3 | Rta_22940 | -
MNXR392_i: pyruvate:pyruvate acetaldehydetransferase (decarboxylating) | H(+) + 2 pyruvate ⇌ CO(2) + 2-acetyllactate | intracellular | 2.2.1.6, 4.1.3.18 | Rta_14300 or Rta_16710 or Rta_22950 or Rta_22960 or Rta_23720 or MetaCyc_GHCU_1471_MONOMER or MetaCyc_GHCU_1722_MONOMER or MetaCyc_GHCU_2361_MONOMER or MetaCyc_GHCU_2362_MONOMER or MetaCyc_GHCU_2438_MONOMER | -
MNXR6714_i: 2-Acetolactate methylmutase | 3-hydroxy-3-methyl-2-oxobutanoate ⇌ 2-acetyllactate | intracellular | 1.1.1.86, 5.4.99.3 | Rta_22940 | -
MNXR3962_i: R01652 | H(+) + (2S)-2-isopropyl-3-oxosuccinate(2-) ⇌ CO(2) + 4-methyl-2-oxopentanoate | intracellular | 1.1.1.85 | Rta_15910 or Rta_28170 | -
MNXR14818_i: L-Valine:NAD+ oxidoreductase(deaminating) | H(+) + NADH(2-) + NH4(+) + 3-methyl-2-oxobutanoate ⇌ L-valine zwitterion + H2O + NAD(+) | intracellular | 1.4.1.23, 1.4.1.9 | Rta_01870 or Rta_24050 | -
MNXR14982_i: L-Isoleucine:NAD+ oxidoreductase(deaminating) | H2O + L-isoleucine zwitterion + NAD(+) ⇌ H(+) + NADH(2-) + NH4(+) + (S)-3-methyl-2-oxovalerate | intracellular | 1.4.1.9 | Rta_01870 | -
MNXR5058_i: L-threonine ammonia-lyase (2-oxobutanoate-forming) | NH4(+) + 2-oxobutanoate ⇌ L-threonine zwitterion | intracellular | 4.3.1.19 | Rta_01290 or Rta_05340 or Rta_21220 or Rta_30300 or Rta_35300 or MetaCyc_GHCU_133_MONOMER or MetaCyc_GHCU_552_MONOMER or MetaCyc_GHCU_3623_MONOMER | -
MNXR7636_i: (R)-2-Methylmalate hydro-lyase | H2O + citraconate(2-) ⇌ D-citramalate(2-) | intracellular | 4.2.1.35 | Rta_15475 or Rta_15480 or Rta_18450 or Rta_18460 or Rta_21650 or Rta_21660 or Rta_28150 or Rta_28160 or Rta_29300 or Rta_29310 | -